Pentose phosphate pathway in Campylobacter upsaliensis
Subsystem of 28080.85 (emmamglass/Bacterial_Pathogens_GENRE_Database), a genome-scale metabolic model of Campylobacter upsaliensis. It holds 9 reactions and 11 genes.
The model file names no subsystems; reactions are grouped by the subsystem or pathway that their identifiers have in BiGG, VMH, KEGG or MetaCyc, so a group may be only a fragment of its pathway.
Gene identifiers with a prefix, such as tid:Thein_0176, appear to be sequence matches in KEGG and can belong to other species.

- deoxyribose-5-phosphate ⇌ Glyceraldehyde3-phosphate + Acetaldehyde in the cytosol. 2-Deoxy-D-Ribose-5-Phosphate Acetaldehyde-Lyase (D-Glyceraldehyde-3-Phosphate-Forming) (EC 4.1.2.4), encoded by tid:Thein_0176.
- D-Xylulose5-phosphate + alpha-D-Ribose 5-phosphate ⇌ Sedoheptulose7-phosphate + Glyceraldehyde3-phosphate in the cytosol. Transketolase (EC 2.2.1.1), encoded by cux:CUP3940_1411 or cux:CUP3940_1439 or cux:CUP3940_1440.
- D-Xylulose5-phosphate + D-Erythrose4-phosphate ⇌ Glyceraldehyde3-phosphate + 6-O-phosphonato-beta-D-fructofuranose in the cytosol. D-Fructose 6-phosphate:D-glyceraldehyde-3-phosphate glycolaldehyde transferase (EC 2.2.1.1), encoded by cux:CUP3940_1411 or cux:CUP3940_1439 or cux:CUP3940_1440.
- Glyceraldehyde3-phosphate + Sedoheptulose7-phosphate ⇌ D-fructose-6-phosphate + D-Erythrose4-phosphate in the cytosol. Transaldolase (EC 2.2.1.2), encoded by cux:CUP3940_0534.
- ribose-5-phosphate + ATP ⇌ PRPP + AMP + H+ in the cytosol. 5-phosphoribose pyrophosphorylase (EC 2.7.6.1), encoded by cux:CUP3940_0499.
- Ribose 1-phosphate ⇌ alpha-D-Ribose 5-phosphate in the cytosol. Phosphoglucomutase (EC 5.4.2.2, 5.4.2.7), encoded by cux:CUP3940_1514 or stur:STURON_00823.
- Glycerate + ATP ⇌ 2-Phospho-D-glycerate + ADP + H+ in the cytosol. ATP:(R)-glycerate 2-phosphotransferase (EC 2.7.1.-, 2.7.1.165, 2.7.1.31), encoded by tni:TVNIR_3182.
- ribose-5-phosphate ⇌ D-Ribulose5-phosphate in the cytosol. 5-phosphoribose isomerase (EC 5.3.1.6), encoded by cux:CUP3940_0643.
- D-Ribulose5-phosphate ⇌ D-Xylulose5-phosphate in the cytosol. Erythrose-4-Phosphate Epimerase (EC 5.1.3.1), encoded by cux:CUP3940_0728.

Genes: tid:Thein_0176, cux:CUP3940_0499, cux:CUP3940_1514, stur:STURON_00823, cux:CUP3940_0728, cux:CUP3940_1411, cux:CUP3940_1439, cux:CUP3940_1440, tni:TVNIR_3182, cux:CUP3940_0534, cux:CUP3940_0643